Nucleotide interconversion in Anaerobiospirillum succiniciproducens DSM 640001
Subsystem of AGORA 1.03 Anaerobiospirillum succiniciproducens DSM 640001, a genome-scale metabolic model of Anaerobiospirillum succiniciproducens DSM 640001. It holds 46 reactions and 25 genes.

- AMP + ATP <-> 2 ADP in the cytosol. Adenylate Kinase (EC 2.7.4.3), encoded by g.207031.CDS.1012.
- AMP + triphosphate(5-) <-> ADP + Diphosphate in the cytosol. adenylate kinase (Inorganic triphosphate) (EC 2.7.4.3), encoded by g.207031.CDS.1012.
- ATP -> 3,5-cyclic AMP(1-) + Diphosphate in the cytosol. Adenylate Cyclase (EC 4.6.1.1), encoded by (g.207031.CDS.1328 or g.207031.CDS.1859) or (g.207031.CDS.1859 or g.207031.CDS.1328).
- 3,5-cyclic AMP(1-) + H2O -> AMP + H+ in the cytosol. 3, 5-Cyclic-Nucleotide Phosphodiesterase (EC 3.1.4.17, 3.1.4.53), encoded by g.207031.CDS.2307.
- Adenosine + ATP -> ADP + AMP + H+ in the cytosol. Adenosine Kinase (EC 2.7.1.20, 2.7.1.74), encoded by g.207031.CDS.110.
- ADPribose + H2O -> AMP + 2 H+ + alpha-D-Ribose 5-phosphate in the cytosol. ADPribose Diphosphatase (EC 3.6.1.13), encoded by g.207031.CDS.2111.
- L-aspartate(1-) + GTP + IMP -> N6-(1,2-Dicarboxyethyl)-AMP + GDP + 2 H+ + phosphate in the cytosol. Adenylosuccinate Synthase (EC 6.3.4.4), encoded by g.207031.CDS.1790.
- P(1),P(4)-bis(5-adenosyl) tetraphosphate(4-) + H2O -> 2 ADP + 2 H+ in the cytosol. Ap4A hydrolase (EC 3.6.1.41), encoded by g.207031.CDS.1918.
- H2O + adenosine 3,5-bismonophosphate(4-) -> AMP + phosphate in the cytosol. 3, 5-Bisphosphate Nucleotidase (EC 3.1.3.7, 3.1.3.97), encoded by unknown gene.
- ATP + Cytidine -> ADP + CMP + H+ in the cytosol. ATPcytidine 5-Phosphotransferase (EC 2.7.1.213, 2.7.1.48), encoded by g.207031.CDS.1439.
- Cytidine + GTP -> CMP + GDP + H+ in the cytosol. cytidine kinase (GTP) (EC 2.7.1.213, 2.7.1.48), encoded by g.207031.CDS.1439.
- ATP + CMP <-> ADP + CDP in the cytosol. Cytidylate Kinase (CMP) (EC 2.7.4.14, 2.7.4.25), encoded by g.207031.CDS.1523.
- ATP + CDP <-> ADP + CTP in the cytosol. Nucleoside-Diphosphate Kinase (ATP:CDP) (EC 2.7.4.6), no gene assigned.
- CTP + Reduced thioredoxin -> dCTP + H2O + Oxidized thioredoxin in the cytosol. ribonucleoside-triphosphate reductase (CTP) (EC 1.17.4.2), encoded by g.207031.CDS.1172 or g.207031.CDS.1517 or g.207031.CDS.625.
- ATP + dCDP <-> ADP + dCTP in the cytosol. Nucleoside-Diphosphate Kinase (ATP:dCDP) (EC 2.7.4.6), no gene assigned.
- CDP + Reduced thioredoxin -> dCDP + H2O + Oxidized thioredoxin in the cytosol. Ribonucleoside-Diphosphate Reductase (CDP) (EC 1.17.4.1), encoded by g.207031.CDS.1701 or g.207031.CDS.1502.
- ATP + dCMP <-> ADP + dCDP in the cytosol. Cytidylate Kinase (dCMP) (EC 2.7.4.13, 2.7.4.14, 2.7.4.25), encoded by g.207031.CDS.1523.
- ATP + dGMP <-> ADP + dGDP in the cytosol. Deoxyguanylate Kinase (dGMP:ATP) (EC 2.7.4.12, 2.7.4.13, 2.7.4.8), encoded by g.207031.CDS.1939 or g.207031.CDS.1939.
- ATP + dGDP <-> ADP + dGTP in the cytosol. Nucleoside-Diphosphate Kinase (ATP:dGDP) (EC 2.7.4.6), no gene assigned.
- H2O + IMP + NAD+ -> H+ + NADH + Xanthosine 5-phosphate in the cytosol. IMP Dehydrogenase (EC 1.1.1.205), encoded by g.207031.CDS.1905.
- ATP + L-glutamine + H2O + Xanthosine 5-phosphate -> AMP + L-glutamate(1-) + GMP + 2 H+ + Diphosphate in the cytosol. GMP Synthase (EC 6.3.5.2), encoded by g.207031.CDS.1516.
- ATP + GMP <-> ADP + GDP in the cytosol. Guanylate Kinase (GMP:ATP) (EC 2.7.4.8), encoded by g.207031.CDS.1939 or g.207031.CDS.1939.
- dATP + GMP <-> dADP + GDP in the cytosol. guanylate kinase (GMPdATP) (EC 2.7.4.8), encoded by g.207031.CDS.1939.
- ATP + dADP <-> ADP + dATP in the cytosol. Nucleoside-Diphosphate Kinase (ATP:dADP) (EC 2.7.4.6), no gene assigned.
- ATP + dAMP(2-) <-> ADP + dADP in the cytosol. ATP:AMP Phosphotransferase Ec:2.7.4.11, encoded by g.207031.CDS.1012.
- ATP + GDP <-> ADP + GTP in the cytosol. Nucleoside-Diphosphate Kinase (ATP:GDP) (EC 2.7.4.6), no gene assigned.
- ATP + UDP <-> ADP + UTP in the cytosol. Nucleoside-Diphosphate Kinase (ATP:UDP) (EC 2.7.4.6), no gene assigned.
- ATP + Ammonium + UTP -> ADP + CTP + 2 H+ + phosphate in the cytosol. CTP Synthase (NH3) (EC 6.3.4.2), encoded by g.207031.CDS.2275 or g.207031.CDS.1233.
- Cytidine + UTP -> CMP + H+ + UDP in the cytosol. UTPcytidine 5-phosphotransferase, encoded by g.207031.CDS.1439.
- Reduced thioredoxin + UTP -> dUTP + H2O + Oxidized thioredoxin in the cytosol. ribonucleoside-triphosphate reductase (UTP) (EC 1.17.4.2), encoded by g.207031.CDS.625 or g.207031.CDS.1517 or g.207031.CDS.1172.
- ATP + dUDP <-> ADP + dUTP in the cytosol. Nucleoside-Diphosphate Kinase (ATP:dUDP) (EC 2.7.4.6), no gene assigned.
- 3,5-cyclic GMP(1-) + H2O -> GMP + H+ in the cytosol. 3, 5-Cyclic-Nucleotide Phosphodiesterase (EC 3.1.4.17, 3.1.4.35), encoded by g.207031.CDS.2307.
- H2O + Guanosine 3,5-bis(diphosphate) -> GDP + Diphosphate in the cytosol. guanosine-3,5-bis(diphosphate) 3-diphosphatase (EC 3.1.7.2), encoded by g.207031.CDS.1264.
- ADP + Reduced thioredoxin -> dADP + H2O + Oxidized thioredoxin in the cytosol. Ribonucleoside-Diphosphate Reductase (ADP) (EC 1.17.4.1), encoded by g.207031.CDS.1701 or g.207031.CDS.1502.
- GDP + Reduced thioredoxin -> dGDP + H2O + Oxidized thioredoxin in the cytosol. Ribonucleoside-Diphosphate Reductase (GDP) (EC 1.17.4.1), encoded by g.207031.CDS.1701 or g.207031.CDS.1502.
- Reduced thioredoxin + UDP -> dUDP + H2O + Oxidized thioredoxin in the cytosol. Ribonucleoside-Diphosphate Reductase (UDP) (EC 1.17.4.1), encoded by g.207031.CDS.1701 or g.207031.CDS.1502.
- ATP + dUMP <-> ADP + dUDP in the cytosol. ATP:dUMP Phosphotransferase, encoded by g.207031.CDS.47 or g.207031.CDS.1939.
- ATP + Reduced thioredoxin -> dATP + H2O + Oxidized thioredoxin in the cytosol. ribonucleoside-triphosphate reductase (ATP) (EC 1.17.4.2), encoded by g.207031.CDS.1172 or g.207031.CDS.1517 or g.207031.CDS.625.
- GTP + Reduced thioredoxin -> dGTP + H2O + Oxidized thioredoxin in the cytosol. ribonucleoside-triphosphate reductase (GTP) (EC 1.17.4.2), encoded by g.207031.CDS.1517 or g.207031.CDS.1172 or g.207031.CDS.625.
- dUMP + 5,10-Methylenetetrahydrofolate -> 7,8-Dihydrofolate + dTMP in the cytosol. Thymidylate Synthase (EC 2.1.1.45), encoded by g.207031.CDS.460.
- ATP + dTMP -> ADP + dTDP in the cytosol. DTMP Kinase (EC 2.7.4.12, 2.7.4.13, 2.7.4.9), encoded by g.207031.CDS.25.
- ATP + dTDP <-> ADP + dTTP in the cytosol. Nucleoside-Diphosphate Kinase (ATP:dTDP) (EC 2.7.4.6), no gene assigned.
- ATP + UMP <-> ADP + UDP in the cytosol. UMP Kinase (EC 2.7.4.14, 2.7.4.22, 2.7.4.4), encoded by g.207031.CDS.47 or g.207031.CDS.1012 or g.207031.CDS.1939.
- Guanosine + H2O + H+ <-> Ammonium + xanthosine in the cytosol. Guanosine Aminohydrolase (EC 3.5.4.15), encoded by g.207031.CDS.2371.
- Cytidine + ITP(3-) -> CMP + H+ + IDP(3-) in the cytosol. ITPcytidine 5-phosphotransferase, encoded by g.207031.CDS.1523 or g.207031.CDS.1439.
- ATP + IDP(3-) <-> ADP + ITP(3-) in the cytosol. Nucleoside-Diphosphate Kinase (ATP:IDP) (EC 2.7.4.6), no gene assigned.